Arnold2014_WT_Cntl_Loopless_Rmax (HAHerrmann/FluxSamplingCol0Fum2): isoleucine synthesis
Organism: Arabidopsis thaliana
6 reactions and 9 genes.

reaction | equation | compartment | EC | gene rule | PMID
ThrDA_h: Thr dehydratase | Threonine -> Ammonia + 2-Oxobutanoate | chloroplast | 4.3.1.19 | 4*(OMR1) | - Closed in the default model.
ALS2_h: AL synthase | 2-Oxobutanoate + 2-(alpha-Hydroxyethyl)thiamine diphosphate -> 2-Aceto-2-hydroxybutanoate + ThPP, Thiamine pyrophosphate | chloroplast | 2.2.1.6 | 2*(CSR1) | - Closed in the default model.
KARI1_h: Ketol-acid reductoisomerase | 2-Aceto-2-hydroxybutanoate -> (R)-3-Hydroxy-3-methyl-2-oxopentanoate | chloroplast | 1.1.1.86 | AT3G58610 | - Closed in the default model.
KARI2_h: Ketol-acid reductoisomerase | (R)-3-Hydroxy-3-methyl-2-oxopentanoate + H+, proton + NADPH -> NADP+ + 2,3-Dihydroxy-3-methylpentanoate | chloroplast | 1.1.1.86 | AT3G58610 | - Closed in the default model.
DHADA1_h: DH-acid dehydratase | 2,3-Dihydroxy-3-methylpentanoate -> H2O, water + 3-Methyl-2-oxopentanoate | chloroplast | 4.2.1.9 | AT3G23940 | - Closed in the default model.
BAATA1_h: B.-chain-aa transaminase | Glutamate + 3-Methyl-2-oxopentanoate -> Isoleucine + alpha-Ketoglutarate, 2-Oxoglutarate | chloroplast | 2.6.1.42 | BCAT3 or BCAT-2 or ATBCAT-5 | - Closed in the default model.